Model Exported from COBRA Toolbox (hongzhonglu/yeast_GEM_multi_omics_analysis): Pentose phosphate pathway
Organism: Saccharomyces cerevisiae S288C
13 reactions and 19 genes.

1. phosphoglucomutase (r_0888)
   D-glucose 6-phosphate <-> D-glucose 1-phosphate  (cytoplasm)
   Genes: PGM2 [YMR105C] or PGM1 [YKL127W]

2. phosphopentomutase (r_0907)
   alpha-D-ribose 1-phosphate(2-) <-> ribose-5-phosphate  (cytoplasm)
   Genes: PGM1 [YKL127W] or PGM2 [YMR105C] or PRM15 [YMR278W]

3. phosphoribosylpyrophosphate synthetase (r_0916)
   ATP + ribose-5-phosphate -> AMP + H+ + PRPP  (cytoplasm)
   Genes: (PRS1 [YKL181W] and PRS2 [YER099C]) or (PRS1 [YKL181W] and PRS3 [YHL011C]) or (PRS1 [YKL181W] and PRS4 [YBL068W]) or (PRS2 [YER099C] and PRS5 [YOL061W]) or (PRS4 [YBL068W] and PRS5 [YOL061W])

4. ribose-5-phosphate isomerase (r_0982)
   D-ribulose 5-phosphate <-> ribose-5-phosphate  (cytoplasm)
   Genes: RKI1 [YOR095C]

5. transketolase 1 (r_1049)
   D-xylulose 5-phosphate + ribose-5-phosphate <-> glyceraldehyde 3-phosphate + sedoheptulose 7-phosphate  (cytoplasm)
   Genes: TKL2 [YBR117C] or TKL1 [YPR074C]

6. transaldolase (r_1048)
   glyceraldehyde 3-phosphate + sedoheptulose 7-phosphate <-> D-erythrose 4-phosphate + D-fructose 6-phosphate  (cytoplasm)
   Genes: NQM1 [YGR043C] or TAL1 [YLR354C]

7. transketolase 2 (r_1050)
   D-erythrose 4-phosphate + D-xylulose 5-phosphate <-> D-fructose 6-phosphate + glyceraldehyde 3-phosphate  (cytoplasm)
   Genes: TKL2 [YBR117C] or TKL1 [YPR074C]

8. D-Gluconate:NADP+ 5-oxidoreductase (r_4384)
   H+ + NADPH + 5-dehydro-D-gluconate -> NADP(+) + D-gluconate  (cytoplasm)

9. glucose 6-phosphate dehydrogenase (r_0466)
   D-glucose 6-phosphate + NADP(+) -> 6-O-phosphono-D-glucono-1,5-lactone + H+ + NADPH  (cytoplasm)
   Genes: ZWF1 [YNL241C]

10. 6-phosphogluconolactonase (r_0091)
   6-O-phosphono-D-glucono-1,5-lactone + H2O -> 6-phospho-D-gluconate + H+  (cytoplasm)
   Genes: SOL4 [YGR248W] or SOL3 [YHR163W]

11. phosphogluconate dehydrogenase (r_0889)
   6-phospho-D-gluconate + NADP(+) -> carbon dioxide + D-ribulose 5-phosphate + NADPH  (cytoplasm)
   Genes: GND2 [YGR256W] or GND1 [YHR183W]

12. ribulose 5-phosphate 3-epimerase (r_0984)
   D-ribulose 5-phosphate <-> D-xylulose 5-phosphate  (cytoplasm)
   Genes: RPE1 [YJL121C]

13. 6-phosphogluconate phosphatase (r_4567)
   6-phospho-D-gluconate + H2O -> phosphate + D-gluconate  (cytoplasm)
   Note: metabolites observed in metabolomics data (PR #156) | model.S(610,3928) curated (PR #222)